Inositol phosphate metabolism in Yarrowia lipolytica CLIB122
Subsystem of BOFsensitivity_Yl (jdtibochab/sensitivityAnalysis), a genome-scale metabolic model of Yarrowia lipolytica CLIB122. It holds 64 reactions and 27 genes.

1. 4PP-IP5 depyrophosphorylation to IP6
   H2O + 4-diphospho-1D-myo-inositol pentakisphosphate <-> 2 H+ + Phosphate + Myo-Inositol hexakisphosphate  (cytosol)
   Genes: YALI0B13464g or YALI0A04675g

2. 5-diphosphoinositol-1,2,3,4,6-pentakisphosphate synthase
   H+ + Myo-Inositol hexakisphosphate + ATP -> ADP + 5 Diphosphoinositol pentakisphosphate C6H6O27P7  (cytosol)
   Genes: YALI0F14025g

3. 5-diphosphoinositol-1,2,3,4,6-pentakisphosphate diphosphohydrolase
   H2O + 5 Diphosphoinositol pentakisphosphate C6H6O27P7 -> 2 H+ + Phosphate + Myo-Inositol hexakisphosphate  (cytosol)
   Genes: YALI0A04675g

4. 6PP-IP5 depyrophosphorylation to IP6
   H2O + 6-diphospho-1D-myo-inositol pentakisphosphate <-> 2 H+ + Phosphate + Myo-Inositol hexakisphosphate  (cytosol)
   Genes: YALI0B13464g or YALI0A04675g

5. 5PP-IP5 pyrophosphorylation to 4,5-PP2-IP4
   2 H+ + Phosphate + 5 Diphosphoinositol pentakisphosphate C6H6O27P7 <-> H2O + 4,5-bis(diphospho)-1D-myo-inositol tetrakisphosphate  (cytosol)
   Genes: YALI0B13464g

6. 5PP-IP5 pyrophosphorylation to 5,6-PP2-IP4
   2 H+ + Phosphate + 5 Diphosphoinositol pentakisphosphate C6H6O27P7 <-> H2O + 5,6-bis(diphospho)-1D-myo-inositol tetrakisphosphate  (cytosol)
   Genes: YALI0B13464g

7. diphosphoinositol-1,3,4,6-tetrakisphosphate diphosphohydrolase
   3 H2O + 5,6-bis(diphospho)-1D-myo-inositol tetrakisphosphate -> 4 H+ + 3 Phosphate + 1D myo Inositol 1 3 4 5 6 pentakisphosphate  (cytosol)
   Genes: YALI0A04675g

8. diphosphoinositol-1,3,4,6-tetrakisphosphate synthase
   3 H+ + 2 Phosphate + ATP + 1D myo Inositol 1 3 4 5 6 pentakisphosphate -> 2 H2O + ADP + 5,6-bis(diphospho)-1D-myo-inositol tetrakisphosphate  (cytosol)
   Genes: YALI0F14025g

9. 4PP-IP5 pyrophosphorylation to 4,5-PP2-IP4
   H+ + 4-diphospho-1D-myo-inositol pentakisphosphate + ATP -> 4,5-bis(diphospho)-1D-myo-inositol tetrakisphosphate + ADP  (cytosol)
   Genes: YALI0F14025g

10. 6PP-IP5 pyrophosphorylation to 5,6-PP2-IP4
   H+ + ATP + 6-diphospho-1D-myo-inositol pentakisphosphate -> ADP + 5,6-bis(diphospho)-1D-myo-inositol tetrakisphosphate  (cytosol)
   Genes: YALI0F14025g

11. myo-inositol-1-phosphate synthase, EC 5.5.1.4
   D-Glucose 6-phosphate -> 1D-myo-Inositol 1-phosphate  (cytosol)
   Genes: YALI0B04312g

12. myo-inositol 1-phosphatase, EC 3.1.3.25
   H2O + 1D-myo-Inositol 1-phosphate -> Phosphate + Myo-Inositol  (cytosol)
   Genes: YALI0D04378g

13. phosphatidylinositol 3-kinase
   ATP + 1-phosphatidyl-1D-myo-inositol_ActiveX VT -> Phosphatidyl 1D myo 3 inositol yeast specific C4140H7544O1600P200 + ADP + H+  (compartment w)
   Genes: YALI0F09559g or YALI0E33774g

14. 1-phosphatidylinositol-3-phosphate 5-kinase
   Phosphatidyl 1D myo 3 inositol yeast specific C4140H7544O1600P200 + ATP -> 1 Phosphatidyl D myo inositol 3 5 bisphosphate yeast specific C4140H7444O1900P300 + ADP + H+  (compartment w)
   Genes: YALI0E29161g

15. PI 3,5-P2 phosphatase
   1 Phosphatidyl D myo inositol 3 5 bisphosphate yeast specific C4140H7444O1900P300 + H2O -> Phosphatidyl 1D myo 3 inositol yeast specific C4140H7544O1600P200 + Phosphate  (compartment w)
   Genes: YALI0E33099g and YALI0B22682g

16. phosphatidylinositol 4-kinase
   ATP + 1-phosphatidyl-1D-myo-inositol_ActiveX VT -> ADP + H+ + 1-Phosphatidyl-1D-myo-inositol 4-phosphate  (compartment w)
   Genes: YALI0A02453g

17. lysoPI acyltransferase, ER membrane
   Acyl-CoA + sn-2-acyl-1-lysophosphatidylinositol <-> CoA + 1-phosphatidyl-1D-myo-inositol_ActiveX VT  (compartment s)
   Genes: YALI0F02937g

18. PI 4,5-P2 phospholipase C
   H2O + 1-phosphatidyl-1D-myo-inositol 4,5-bisphosphate_ActiveX VT -> 2 H+ + diglyceride_ActiveX VT + 1D-myo-inositol 1,4,5-trisphosphate  (cytosol)
   Genes: YALI0C04180g

19. PI 3-P phosphatase
   H2O + Phosphatidyl 1D myo 3 inositol yeast specific C4140H7544O1600P200 -> Phosphate + 1-phosphatidyl-1D-myo-inositol_ActiveX VT  (compartment s)
   Genes: YALI0D05995g

20. PI 3-P phosphatase
   H2O + Phosphatidyl 1D myo 3 inositol yeast specific C4140H7544O1600P200 -> Phosphate + 1-phosphatidyl-1D-myo-inositol_ActiveX VT  (mitochondrial intermembrane space)
   Genes: YALI0D05995g

21. inositolphosphotransferase
   Mannose inositol phosphorylceramide ceramide 1 24C yeast specific C5400H10500N100O1600P100 [Golgi apparatus] + 1-phosphatidyl-1D-myo-inositol_ActiveX VT [mitochondrial intermembrane space] -> Mannose inositol P 2 ceramide ceramide 1 24C yeast specific C6000H11500N100O2400P200 [Golgi apparatus] + diglyceride_ActiveX VT [mitochondrial intermembrane space]
   Genes: YALI0E16434g Closed in the default model.

22. inositolphosphotransferase
   Mannose inositol phosphorylceramide ceramide 1 26C yeast specific C5600H10900N100O1600P100 [Golgi apparatus] + 1-phosphatidyl-1D-myo-inositol_ActiveX VT [mitochondrial intermembrane space] -> Mannose inositol P 2 ceramide ceramide 1 26C yeast specific C6200H11900N100O2400P200 [Golgi apparatus] + diglyceride_ActiveX VT [mitochondrial intermembrane space]
   Genes: YALI0E16434g Closed in the default model.

23. inositolphosphotransferase
   mannosylinositol phosphorylceramide B' (C24) [Golgi apparatus] + 1-phosphatidyl-1D-myo-inositol_ActiveX VT [mitochondrial intermembrane space] -> inositol phosphomannosylinositol phosphoceramide B' (C24) [Golgi apparatus] + diglyceride_ActiveX VT [mitochondrial intermembrane space]
   Genes: YALI0E16434g Closed in the default model.

24. inositolphosphotransferase
   mannosylinositol phosphorylceramide B' (C26) [Golgi apparatus] + 1-phosphatidyl-1D-myo-inositol_ActiveX VT [mitochondrial intermembrane space] -> inositol phosphomannosylinositol phosphoceramide B' (C26) [Golgi apparatus] + diglyceride_ActiveX VT [mitochondrial intermembrane space]
   Genes: YALI0E16434g Closed in the default model.

25. inositolphosphotransferase
   Mannose inositol phosphorylceramide ceramide 2 24C yeast specific C5400H10500N100O1700P100 [Golgi apparatus] + 1-phosphatidyl-1D-myo-inositol_ActiveX VT [mitochondrial intermembrane space] -> Mannose inositol P 2 ceramide ceramide 2 24C yeast specific C6000H11500N100O2500P200 [Golgi apparatus] + diglyceride_ActiveX VT [mitochondrial intermembrane space]
   Genes: YALI0E16434g Closed in the default model.

26. inositolphosphotransferase
   Mannose inositol phosphorylceramide ceramide 2 26C yeast specific C5600H10900N100O1700P100 [Golgi apparatus] + 1-phosphatidyl-1D-myo-inositol_ActiveX VT [mitochondrial intermembrane space] -> Mannose inositol P 2 ceramide ceramide 2 26C yeast specific C6200H11900N100O2500P200 [Golgi apparatus] + diglyceride_ActiveX VT [mitochondrial intermembrane space]
   Genes: YALI0E16434g Closed in the default model.

27. inositolphosphotransferase
   Mannose inositol phosphorylceramide ceramide 3 24C yeast specific C5400H10500N100O1800P100 [Golgi apparatus] + 1-phosphatidyl-1D-myo-inositol_ActiveX VT [mitochondrial intermembrane space] -> Mannose inositol P 2 ceramide ceramide 3 24C yeast specific C6000H11500N100O2600P200 [Golgi apparatus] + diglyceride_ActiveX VT [mitochondrial intermembrane space]
   Genes: YALI0E16434g Closed in the default model.

28. inositolphosphotransferase
   Mannose inositol phosphorylceramide ceramide 3 26C C5600H10900N100O1800P100 [Golgi apparatus] + 1-phosphatidyl-1D-myo-inositol_ActiveX VT [mitochondrial intermembrane space] -> Mannose inositol P 2 ceramide ceramide 3 26C yeast specific C6200H11900N100O2600P200 [Golgi apparatus] + diglyceride_ActiveX VT [mitochondrial intermembrane space]
   Genes: YALI0E16434g Closed in the default model.

29. inositolphosphotransferase
   mannosylinositol phosphorylceramide D (C24) [Golgi apparatus] + 1-phosphatidyl-1D-myo-inositol_ActiveX VT [mitochondrial intermembrane space] -> inositol phosphomannosylinositol phosphoceramide D (C24) [Golgi apparatus] + diglyceride_ActiveX VT [mitochondrial intermembrane space]
   Genes: YALI0E16434g Closed in the default model.

30. inositolphosphotransferase
   mannosylinositol phosphorylceramide D (C26) [Golgi apparatus] + 1-phosphatidyl-1D-myo-inositol_ActiveX VT [mitochondrial intermembrane space] -> inositol phosphomannosylinositol phosphoceramide D (C26) [Golgi apparatus] + diglyceride_ActiveX VT [mitochondrial intermembrane space]
   Genes: YALI0E16434g Closed in the default model.

31. IPC synthase
   Ceramide 2' Phytosphingosinen C240 [Golgi apparatus] + 1-phosphatidyl-1D-myo-inositol_ActiveX VT [mitochondrial intermembrane space] -> diglyceride_ActiveX VT [mitochondrial intermembrane space] + inositol-P-ceramide B'-(C24) [Golgi apparatus]
   Genes: YALI0E16434g Closed in the default model.

32. IPC synthase
   Ceramide 2' Phytosphingosinen C260 [Golgi apparatus] + 1-phosphatidyl-1D-myo-inositol_ActiveX VT [mitochondrial intermembrane space] -> diglyceride_ActiveX VT [mitochondrial intermembrane space] + inositol-P-ceramide B'-(C26) [Golgi apparatus]
   Genes: YALI0E16434g Closed in the default model.

33. IPC synthase
   Ceramide 3 Phytosphingosinen C240OH [Golgi apparatus] + 1-phosphatidyl-1D-myo-inositol_ActiveX VT [mitochondrial intermembrane space] -> diglyceride_ActiveX VT [mitochondrial intermembrane space] + inositol-P-ceramide C-(C24) [Golgi apparatus]
   Genes: YALI0E16434g Closed in the default model.

34. IPC synthase
   Ceramide 3 Phytosphingosinen C260OH [Golgi apparatus] + 1-phosphatidyl-1D-myo-inositol_ActiveX VT [mitochondrial intermembrane space] -> diglyceride_ActiveX VT [mitochondrial intermembrane space] + inositol-P-ceramide C-(C26) [Golgi apparatus]
   Genes: YALI0E16434g Closed in the default model.

35. IPC synthase
   Ceramide 1 Sphinganinen C240 [Golgi apparatus] + 1-phosphatidyl-1D-myo-inositol_ActiveX VT [mitochondrial intermembrane space] -> diglyceride_ActiveX VT [mitochondrial intermembrane space] + inositol-P-ceramide A-(C24) [Golgi apparatus]
   Genes: YALI0E16434g Closed in the default model.

36. IPC synthase
   Ceramide 1 Sphinganinen C260 [Golgi apparatus] + 1-phosphatidyl-1D-myo-inositol_ActiveX VT [mitochondrial intermembrane space] -> diglyceride_ActiveX VT [mitochondrial intermembrane space] + inositol-P-ceramide A-(C26) [Golgi apparatus]
   Genes: YALI0E16434g Closed in the default model.

37. IPC synthase
   Ceramide 2 Phytosphingosinen C240 [Golgi apparatus] + 1-phosphatidyl-1D-myo-inositol_ActiveX VT [mitochondrial intermembrane space] -> diglyceride_ActiveX VT [mitochondrial intermembrane space] + inositol-P-ceramide B-(C24) [Golgi apparatus]
   Genes: YALI0E16434g Closed in the default model.

38. IPC synthase
   Ceramide 2 Phytosphingosinen C260 [Golgi apparatus] + 1-phosphatidyl-1D-myo-inositol_ActiveX VT [mitochondrial intermembrane space] -> diglyceride_ActiveX VT [mitochondrial intermembrane space] + inositol-P-ceramide B-(C26) [Golgi apparatus]
   Genes: YALI0E16434g Closed in the default model.

39. IPC synthase
   Ceramide 4 Phytosphingosinen C240 [Golgi apparatus] + 1-phosphatidyl-1D-myo-inositol_ActiveX VT [mitochondrial intermembrane space] -> diglyceride_ActiveX VT [mitochondrial intermembrane space] + inositol-P-ceramide D-(C24) [Golgi apparatus]
   Genes: YALI0E16434g Closed in the default model.

40. IPC synthase
   Ceramide 4 Phytosphingosinen C260 [Golgi apparatus] + 1-phosphatidyl-1D-myo-inositol_ActiveX VT [mitochondrial intermembrane space] -> diglyceride_ActiveX VT [mitochondrial intermembrane space] + inositol-P-ceramide D-(C26) [Golgi apparatus]
   Genes: YALI0E16434g Closed in the default model.

41. phosphatidylinositol 4-kinase
   ATP + 1-phosphatidyl-1D-myo-inositol_ActiveX VT -> H+ + ADP + 1-Phosphatidyl-1D-myo-inositol 4-phosphate  (mitochondrial intermembrane space)
   Genes: YALI0B02376g or YALI0E15180g

42. PI 4-P phosphatase
   H2O + 1-Phosphatidyl-1D-myo-inositol 4-phosphate -> Phosphate + 1-phosphatidyl-1D-myo-inositol_ActiveX VT  (mitochondrial intermembrane space)
   Genes: YALI0D05995g

43. PI 3,5-P2 phosphatase
   H2O + 1 Phosphatidyl D myo inositol 3 5 bisphosphate yeast specific C4140H7444O1900P300 -> Phosphate + Phosphatidyl 1D myo 3 inositol yeast specific C4140H7544O1600P200  (cytosol)
   Genes: YALI0D06413g

44. PI 3-P phosphatase
   H2O + Phosphatidyl 1D myo 3 inositol yeast specific C4140H7544O1600P200 -> Phosphate + 1-phosphatidyl-1D-myo-inositol_ActiveX VT  (cytosol)
   Genes: YALI0D06413g

45. PI 4,5-P2 phosphatase
   H2O + 1-phosphatidyl-1D-myo-inositol 4,5-bisphosphate_ActiveX VT -> Phosphate + 1-Phosphatidyl-1D-myo-inositol 4-phosphate  (cytosol)
   Genes: YALI0D06413g

46. PI 4-P phosphatase
   H2O + 1-Phosphatidyl-1D-myo-inositol 4-phosphate -> Phosphate + 1-phosphatidyl-1D-myo-inositol_ActiveX VT  (cytosol)
   Genes: YALI0D06413g

47. PI 4,5-P2 phosphatase
   H2O [compartment s] + 1-phosphatidyl-1D-myo-inositol 4,5-bisphosphate_ActiveX VT [nm] -> Phosphate [compartment s] + 1-Phosphatidyl-1D-myo-inositol 4-phosphate [compartment s]
   Genes: YALI0F12177g

48. PI 4-P phosphatase
   H2O + 1-Phosphatidyl-1D-myo-inositol 4-phosphate -> Phosphate + 1-phosphatidyl-1D-myo-inositol_ActiveX VT  (compartment s)
   Genes: YALI0D05995g

49. phosphatidylinositol 4-kinase
   ATP + 1-phosphatidyl-1D-myo-inositol_ActiveX VT -> H+ + ADP + 1-Phosphatidyl-1D-myo-inositol 4-phosphate  (nucleus)
   Genes: YALI0B02376g

50. phosphatidylinositol-4-phosphate 5-kinase
   ATP + 1-Phosphatidyl-1D-myo-inositol 4-phosphate -> H+ + ADP + 1-phosphatidyl-1D-myo-inositol 4,5-bisphosphate_ActiveX VT  (nucleus)
   Genes: YALI0F23573g

51. PI 4,5-P2 phospholipase C
   H2O + 1-phosphatidyl-1D-myo-inositol 4,5-bisphosphate_ActiveX VT -> 2 H+ + 1D-myo-inositol 1,4,5-trisphosphate + diglyceride_ActiveX VT  (nucleus)
   Genes: YALI0C04180g

52. inositol-1,4,5-triphosphate 6-kinase, nucleus
   ATP + 1D-myo-inositol 1,4,5-trisphosphate -> H+ + ADP + 1D-myo-inositol 1,4,5,6-tetrakisphosphate_ActiveX VT  (nucleus)
   Genes: YALI0B11286g

53. inositol-1,4,5,6- tetrakisphosphate 3-kinase, nucleus
   ATP + 1D-myo-inositol 1,4,5,6-tetrakisphosphate_ActiveX VT -> H+ + 1D myo Inositol 1 3 4 5 6 pentakisphosphate + ADP  (nucleus)
   Genes: YALI0B11286g

54. inositol-1,3,4,5,6-pentakisphosphate 2-kinase
   ATP + 1D myo Inositol 1 3 4 5 6 pentakisphosphate -> H+ + ADP + Myo-Inositol hexakisphosphate  (nucleus)
   Genes: YALI0E07161g

55. inositol-1,4,5-trisphosphate 3-kinase, nucleus
   ATP + 1D-myo-inositol 1,4,5-trisphosphate -> H+ + ADP + 1D-myo-inositol 1,3,4,5-tetrakisphosphate_ActiveX VT  (nucleus)
   Genes: YALI0B11286g

56. inositol-1,3,4,5-triphosphate 6-kinase, nucleus
   ATP + 1D-myo-inositol 1,3,4,5-tetrakisphosphate_ActiveX VT -> H+ + 1D myo Inositol 1 3 4 5 6 pentakisphosphate + ADP  (nucleus)
   Genes: YALI0B11286g

57. 1-phosphatidylinositol-3-phosphate 5-kinase
   Phosphatidyl 1D myo 3 inositol yeast specific C4140H7544O1600P200 + ATP -> 1 Phosphatidyl D myo inositol 3 5 bisphosphate yeast specific C4140H7444O1900P300 + ADP + H+  (o)
   Genes: YALI0F23573g

58. PI 3,5-P2 phosphatase
   1 Phosphatidyl D myo inositol 3 5 bisphosphate yeast specific C4140H7444O1900P300 + H2O -> Phosphatidyl 1D myo 3 inositol yeast specific C4140H7544O1600P200 + Phosphate  (o)
   Genes: YALI0D06413g

59. PI 3-P phosphatase
   Phosphatidyl 1D myo 3 inositol yeast specific C4140H7544O1600P200 + H2O -> Phosphate + 1-phosphatidyl-1D-myo-inositol_ActiveX VT  (o)
   Genes: YALI0D06413g

60. phosphatidylinositol 4-kinase
   ATP + 1-phosphatidyl-1D-myo-inositol_ActiveX VT -> ADP + H+ + 1-Phosphatidyl-1D-myo-inositol 4-phosphate  (o)
   Genes: YALI0E28153g or YALI0A02453g

61. phosphatidylinositol-4-phosphate 5-kinase
   ATP + 1-Phosphatidyl-1D-myo-inositol 4-phosphate -> ADP + H+ + 1-phosphatidyl-1D-myo-inositol 4,5-bisphosphate_ActiveX VT  (o)
   Genes: YALI0F23573g

62. PI 4,5-P2 phosphatase
   H2O + 1-phosphatidyl-1D-myo-inositol 4,5-bisphosphate_ActiveX VT -> Phosphate + 1-Phosphatidyl-1D-myo-inositol 4-phosphate  (o)
   Genes: YALI0D06413g

63. PI 4-P phosphatase
   H2O + 1-Phosphatidyl-1D-myo-inositol 4-phosphate -> Phosphate + 1-phosphatidyl-1D-myo-inositol_ActiveX VT  (o)
   Genes: YALI0D06413g

64. PI phospholipase B
   H2O + 1-phosphatidyl-1D-myo-inositol_ActiveX VT -> H+ + fatty acid + 1-acylglycerophosphoinositol  (o)
   Genes: YALI0E16060g or YALI0D08206g or YALI0B01771g or YALI0E22462g